Cell Envelope Biosynthesis in an organism or community that the file does not name
Subsystem of 12918_2017_441_MOESM3_ESM (jcapels/boimmg), a genome-scale metabolic model of an organism or community that the file does not name. It holds 4 reactions and 4 genes.

- acyl carrier protein + CO2 + Acetoacetyl-ACP -> Malonyl-[acyl-carrier protein] + Acetyl-ACP in the cytoplasm. Beta-ketoacyl-ACP synthase (EC 2.3.1.-, 2.3.1.179, 2.3.1.180), encoded by NSV4U010764.m.29601 or evm.model.NODE_2820_length_17986_cov_48.710552.4 or NSV4U002532.m.18503 or evm.model.NODE_2082_length_84249_cov_40.433144.20.
- H2O + GDP-4-dehydro-6-deoxy-D-mannose -> GDP-D-mannose in the cytoplasm. GDP-D-mannose dehydratase (EC 4.2.1.47), no gene assigned.
- Acetaldehyde + Ammonium -> Ethanolamine in the cytoplasm. Ethanolamine ammonia-lyase (EC 4.3.1.7), no gene assigned.
- GDP + H+ + D-Mannose -> GDP-D-mannose + H2O in the cytoplasm. GDP-mannose mannosyl hydrolase, no gene assigned.